SRR9206106.asm1 (Gibbons-Lab/2021_microbiome_course_data): Carbohydrate Metabolism
Organism: an organism or community that the file does not name
6 reactions and 3 genes.
The model file names no subsystems; reactions are grouped by the subsystem or pathway that their identifiers have in BiGG, VMH, KEGG or MetaCyc, so a group may be only a fragment of its pathway.

reaction | equation | compartment | EC | gene rule | PMID
ACOAM: Acetate CoA ligase AMP-forming | Acetate + ATP -> Acetyl adenylate + Diphosphate | cytosol | - | k141_27_105 | -
AACLAM: Acetyl adenylate CoA ligase AMP-forming | Acetyl adenylate + CoA <-> Acetyl-CoA + AMP | cytosol | - | k141_27_105 | -
GLCE: Alpha-D-Glucose 1-epimerase | D-Glucose <-> Beta-D-Glucose | cytosol | - | - | -
GLCBPP: ATP D-glucose 6-phosphotransferase | ATP + Beta-D-Glucose -> ADP + Beta D glucose 6 phosphate + H+ | cytosol | - | k141_27_75 | -
GalMr: Aldose 1-epimerase | Alpha D-glucose <-> D-Glucose | cytosol | 5.1.3.3 | k141_40_55 | -
HEX1_1: Hexokinase (D-glucose:ATP) | ATP + D-Glucose -> ADP + D-Glucose 6-phosphate + H+ | cytosol | - | k141_27_75 | -